Pseudomonas_aeruginosa_PAO1_SEED_model (yw595/SEED): Fructose and mannose metabolism
Organism: Pseudomonas aeruginosa PAO1
8 reactions and 8 genes.
The model file names no subsystems; reactions are grouped by the subsystem or pathway that their identifiers have in BiGG, VMH, KEGG or MetaCyc, so a group may be only a fragment of its pathway.

1. ATP:D-fructose-1-phosphate 6-phosphotransferase (rxn01492), EC 2.7.1.56
   ATP + D-fructose-1-phosphate <=> ADP + D-fructose-1,6-bisphosphate  (cytosol)
   Genes: fruK

2. L-Fuculose-1-phosphate lactaldehyde-lyase (rxn01620), EC 4.1.2.17
   L-Fuculose1-phosphate <=> Glycerone-phosphate + L-Lactaldehyde  (cytosol)
   Genes: PA1683

3. GDP-6-deoxy-D-mannose:NADP+ 4-oxidoreductase (rxn02440), EC 1.1.1.187
   NADP + GDP-D-rhamnose <=> NADPH + H+ + GDP-4-dehydro-D-rhamnose  (cytosol)
   Genes: rmd

4. D-Mannitol:NAD+ 2-oxidoreductase (rxn00629), EC 1.1.1.11
   NAD + D-Mannitol <=> NADH + H+ + D-Fructose  (cytosol)
   Genes: mtlD

5. D-Mannose 6-phosphate 1,6-phosphomutase (rxn01329), EC 5.4.2.8
   D-mannose-6-phosphate <=> D-Mannose1-phosphate  (cytosol)
   Genes: algC

6. GDP:D-mannose-1-phosphate guanylyltransferase (rxn00640), EC 2.7.7.22
   GDP + D-Mannose1-phosphate <=> Phosphate + H+ + GDP-mannose  (cytosol)
   Genes: PA2232,PA3551,PA5452

7. GDP-D-mannose:NAD+ 6-oxidoreductase (rxn00638), EC 1.1.1.132
   H2O + 2 NAD + GDP-mannose <=> 2 NADH + 3 H+ + GDP-D-mannuronate  (cytosol)
   Genes: algD

8. GDPmannose 4,6-hydro-lyase (rxn00642), EC 4.2.1.47
   GDP-mannose => H2O + GDP-4-dehydro-D-rhamnose  (cytosol)
   Genes: gmd

Genes: algD, fruK, PA1683, gmd, rmd, PA2232,PA3551,PA5452, mtlD, algC